One subsystem of SRR9275195.asm1 (Gibbons-Lab/2021_microbiome_course_data), a genome-scale metabolic model of an organism or community that the file does not name: 165 reactions and 111 genes.
The model file names no subsystems; reactions are grouped by the subsystem or pathway that their identifiers have in BiGG, VMH, KEGG or MetaCyc, so a group may be only a fragment of its pathway.

- 2-Phosphoglycolate [extracellular space] + H+ [extracellular space] ⇌ 2-Phosphoglycolate [cytosol] + H+ [cytosol]. 2 Phosphoglycolate transport inout via proton symport, no gene assigned.
- 3 methylbutanoic acid [cytosol] + H+ [cytosol] ⇌ 3 methylbutanoic acid [extracellular space] + H+ [extracellular space]. 3 methylbutanoic acid transport H symport, no gene assigned.
- 4-Hydroxy-benzyl alcohol [extracellular space] ⇌ 4-Hydroxy-benzyl alcohol [cytosol]. MNXR68734, no gene assigned.
- Trans 4 Hydroxy L proline [extracellular space] ⇌ Trans 4 Hydroxy L proline [cytosol]. Trans-4-Hydroxy-L-proline transport (transport mechanism unknown - evidence from biolog data), no gene assigned.
- Acetoacetate [extracellular space] ⇌ Acetoacetate [cytosol]. Acetoacetate transport (transport mechanism unknown - evidence from biolog data), no gene assigned.
- N-Acetyl-D-glucosamine [extracellular space] + Phosphoenolpyruvate [cytosol] → N-Acetyl-D-glucosamine 6-phosphate [cytosol] + Pyruvate [cytosol]. N-Acetyl-D-glucosamine transport via PEP:Pyr PTS, encoded by k141_10_16 or k141_14_10 or (k141_10_16 and k141_14_10).
- D-Galactose [extracellular space] + Phosphoenolpyruvate [cytosol] ⇌ D-Galactose 6-phosphate [cytosol] + Pyruvate [cytosol]. Galactose transport via PTS, encoded by k141_14_10.
- L-Alanine [extracellular space] + ATP [cytosol] + H2O [cytosol] → ADP [cytosol] + L-Alanine [cytosol] + H+ [cytosol] + Phosphate [cytosol]. L-alanine transport via ABC system, encoded by k141_11_41 or k141_20_101 or k141_35_4 or k141_42_20 or (k141_21_136 and k141_21_137).
- Arbutin 6-phosphate [extracellular space] ⇌ Arbutin 6-phosphate [cytosol]. ARBT6Pt, no gene assigned.
- Arbutin [extracellular space] + Phosphoenolpyruvate [cytosol] → Arbutin 6-phosphate [cytosol] + Pyruvate [cytosol]. Arbutin transport via PEPPyr PTS, encoded by k141_14_10 or (k141_10_16 and k141_14_10).
- L-Arabinose [extracellular space] + ATP [cytosol] + H2O [cytosol] → ADP [cytosol] + L-Arabinose [cytosol] + H+ [cytosol] + Phosphate [cytosol]. L-arabinose transport via ABC system (EC 3.6.3.17), encoded by k141_43_105 or (k141_3_120 and k141_42_51 and k141_45_208).
- L-Arabinose [extracellular space] + H+ [extracellular space] → L-Arabinose [cytosol] + H+ [cytosol]. L-arabinose transport via proton symport, encoded by k141_10_17 or k141_42_51.
- L-Ascorbate [extracellular space] + Phosphoenolpyruvate [cytosol] → L-ascorbate-6-phosphate [cytosol] + Pyruvate [cytosol]. L-ascorbate transport via PEP:Pyr PTS, encoded by k141_14_10.
- L-Asparagine [extracellular space] + H+ [extracellular space] → L-Asparagine [cytosol] + H+ [cytosol]. L asparagine reversible transport via proton symport, encoded by k141_34_30.
- Arsenite [cytosol] ⇌ Arsenite [extracellular space]. Arsenite transport via diffusion (extracellular to cytoplasm), no gene assigned.
- L-Aspartate [extracellular space] + ATP [cytosol] + H2O [cytosol] → ADP [cytosol] + L-Aspartate [cytosol] + H+ [cytosol] + Phosphate [cytosol]. L-aspartate transport via ABC system (EC 3.6.3.21), encoded by k141_11_41 or k141_20_101 or k141_35_4 or k141_42_20 or (k141_11_41 and k141_20_101).
- L-Aspartate [extracellular space] + H+ [extracellular space] → L-Aspartate [cytosol] + H+ [cytosol]. L aspartate reversible transport via proton symport, encoded by k141_34_30.
- Beta-Alanine [extracellular space] + H+ [extracellular space] → Beta-Alanine [cytosol] + H+ [cytosol]. Beta Alanine transport in via proton symport, encoded by k141_9_37.
- ATP [cytosol] + Biotin [extracellular space] + H2O [cytosol] → ADP [cytosol] + Biotin [cytosol] + H+ [cytosol] + Phosphate [cytosol]. Biotin ABC transporter, encoded by k141_11_7.
- Benzaldehyde [cytosol] ⇌ Benzaldehyde [extracellular space]. Benzaldehyde transport, no gene assigned.
- ATP [cytosol] + Calcium [cytosol] + H2O [cytosol] → ADP [cytosol] + Calcium [extracellular space] + H+ [cytosol] + Phosphate [cytosol]. Calcium efflux  via ABC system (EC 3.6.3.8), encoded by k141_21_1.
- ATP [cytosol] + Cadmium [cytosol] + H2O [cytosol] → ADP [cytosol] + Cadmium [extracellular space] + H+ [cytosol] + Phosphate [cytosol]. Cadmium transport out via ABC system (EC 3.6.3.3, 3.6.3.46), encoded by k141_21_120.
- ATP [cytosol] + Cellobiose [extracellular space] + H2O [cytosol] → ADP [cytosol] + Cellobiose [cytosol] + H+ [cytosol] + Phosphate [cytosol]. Cellobiose transport via ATP transporter, encoded by k141_3_53 and k141_51_65 and k141_6_17.
- ATP [cytosol] + Choline [extracellular space] + H2O [cytosol] → ADP [cytosol] + Choline [cytosol] + H+ [cytosol] + Phosphate [cytosol]. Choline transport via ABC system, encoded by k141_34_99 and k141_36_9 and k141_42_60.
- CoA [extracellular space] ⇌ CoA [cytosol]. COAt, no gene assigned.
- Cytosine [extracellular space] + H+ [extracellular space] → Cytosine [cytosol] + H+ [cytosol]. Cytosine transport in via proton symport, encoded by k141_43_71 or k141_43_73.
- ATP [cytosol] + L-Cysteine [extracellular space] + H2O [cytosol] → ADP [cytosol] + L-Cysteine [cytosol] + H+ [cytosol] + Phosphate [cytosol]. L-cysteine transport via ABC system (EC 3.6.3.21), encoded by k141_11_41 or k141_20_101 or k141_35_4 or k141_42_20 or (k141_11_41 and k141_11_43).
- D-Alanine [extracellular space] + H+ [extracellular space] → D-Alanine [cytosol] + H+ [cytosol]. D-alanine transport via proton symport, encoded by k141_42_18 or k141_42_22.
- Dextrin [extracellular space] + H+ [extracellular space] → Dextrin [cytosol] + H+ [cytosol]. Dextrin transport in via proton symport, no gene assigned.
- Ala L asp L [extracellular space] + ATP [cytosol] + H2O [cytosol] → ADP [cytosol] + Ala L asp L [cytosol] + H+ [cytosol] + Phosphate [cytosol]. Dipeptide transport via ABC system  ala asp, encoded by k141_3_101 and k141_3_55 and k141_3_56.
- ATP [cytosol] + Gly glu L [extracellular space] + H2O [cytosol] → ADP [cytosol] + Gly glu L [cytosol] + H+ [cytosol] + Phosphate [cytosol]. Dipeptide transport via ABC system  gly glu, encoded by k141_3_101 and k141_3_55 and k141_3_56.
- ATP [cytosol] + H2O [cytosol] + Met L ala L C8H16N2O3S [extracellular space] → ADP [cytosol] + H+ [cytosol] + Met L ala L C8H16N2O3S [cytosol] + Phosphate [cytosol]. Dipeptide transport via ABC system  met ala, encoded by k141_3_101 and k141_3_55 and k141_3_56.
- ATP [cytosol] + Gly asp L [extracellular space] + H2O [cytosol] → ADP [cytosol] + Gly asp L [cytosol] + H+ [cytosol] + Phosphate [cytosol]. Dipeptide transport via ABC system  gly asp, encoded by k141_3_101 and k141_3_55 and k141_3_56.
- ATP [cytosol] + Gly pro L C7H12N2O3 [extracellular space] + H2O [cytosol] → ADP [cytosol] + Gly pro L C7H12N2O3 [cytosol] + H+ [cytosol] + Phosphate [cytosol]. Dipeptide transport via ABC system  gly pro L, encoded by k141_3_101 and k141_3_55 and k141_3_56.
- ATP [cytosol] + Cys Gly [extracellular space] + H2O [cytosol] → ADP [cytosol] + Cys Gly [cytosol] + H+ [cytosol] + Phosphate [cytosol]. Dipeptide transport via ABC system  cgly, encoded by k141_3_101 and k141_3_55 and k141_3_56.
- Ala L glu L [extracellular space] + ATP [cytosol] + H2O [cytosol] → ADP [cytosol] + Ala L glu L [cytosol] + H+ [cytosol] + Phosphate [cytosol]. Dipeptide transport via ABC system  ala glu, encoded by k141_3_101 and k141_3_55 and k141_3_56.
- ATP [cytosol] + Gly asn L [extracellular space] + H2O [cytosol] → ADP [cytosol] + Gly asn L [cytosol] + H+ [cytosol] + Phosphate [cytosol]. Dipeptide transport via ABC system  gly asn, encoded by k141_3_101 and k141_3_55 and k141_3_56.
- 5'-deoxyribose [cytosol] → 5'-deoxyribose [extracellular space]. 5-Deoxy-D-ribose transport by diffusion, no gene assigned.
- H+ [extracellular space] + D-Serine [extracellular space] → H+ [cytosol] + D-Serine [cytosol]. D-serine transport via proton symport, encoded by k141_42_18 or k141_42_22.
- 1-deoxy-D-xylulose [extracellular space] ⇌ 1-deoxy-D-xylulose [periplasm]. 1-deoxy-d-xyluose transport, no gene assigned.
- ATP [cytosol] + Fe2+ [extracellular space] + H2O [cytosol] → ADP [cytosol] + Fe2+ [cytosol] + H+ [cytosol] + Phosphate [cytosol]. Iron (II) transport via ABC system, encoded by k141_34_19 or k141_45_39 or k141_51_76.
- ATP [cytosol] + Iron (Fe3+) [extracellular space] + H2O [cytosol] → ADP [cytosol] + Iron (Fe3+) [cytosol] + H+ [cytosol] + Phosphate [cytosol]. Iron (III) transport via ABC system (EC 3.6.3.30), encoded by k141_34_19 or k141_43_13 or k141_45_80 or k141_4_2 or k141_6_21.
- Iron (Fe3+) [extracellular space] ⇌ Iron (Fe3+) [cytosol]. Ferric iron uptake, plasma membrane, encoded by k141_31_30.
- ATP [cytosol] + 2 Citrate [extracellular space] + Iron (Fe3+) [extracellular space] + H2O [cytosol] → ADP [cytosol] + 2 Citrate [cytosol] + Iron (Fe3+) [cytosol] + H+ [cytosol] + Phosphate [cytosol]. Iron  III  dicitrate transport via ABC system, encoded by k141_11_31 or k141_45_39 or k141_4_13.
- D-Fructose [extracellular space] + Phosphoenolpyruvate [cytosol] → D-Fructose 1-phosphate [cytosol] + Pyruvate [cytosol]. D-fructose transport via PEP:Pyr PTS, encoded by k141_14_10.
- D-Fructose [periplasm] + H+ [periplasm] → D-Fructose [cytosol] + H+ [cytosol]. D-fructose transport in via proton symport (periplasm), encoded by k141_10_17.
- Galactitol [extracellular space] + Phosphoenolpyruvate [cytosol] → Galactitol 1-phosphate [cytosol] + Pyruvate [cytosol]. Galactitol transport via PEP:Pyr PTS, encoded by k141_14_10.
- ATP [cytosol] + D-Galactose [extracellular space] + H2O [cytosol] → ADP [cytosol] + D-Galactose [cytosol] + H+ [cytosol] + Phosphate [cytosol]. D-galactose transport via ABC system (EC 3.6.3.17), encoded by k141_10_9 or k141_20_113.
- D-Galactose [extracellular space] + H+ [extracellular space] → D-Galactose [cytosol] + H+ [cytosol]. D galactose transport in via proton symport, encoded by k141_10_17 or k141_45_18.
- D-Glucosamine [extracellular space] + Phosphoenolpyruvate [cytosol] → D-Glucosamine 6-phosphate [cytosol] + Pyruvate [cytosol]. D-glucosamine transport via PEP:Pyr PTS, encoded by k141_10_16 or k141_14_10.
- ATP [cytosol] + D-Glucose [extracellular space] + H2O [cytosol] → ADP [cytosol] + D-Glucose [cytosol] + H+ [cytosol] + Phosphate [cytosol]. D-glucose transport via ABC system (EC 3.6.3.17), encoded by k141_10_9 or (k141_21_6 and k141_3_121) or (k141_42_52 and k141_8_6) or (k141_21_6 and k141_3_120 and k141_43_105 and k141_4_33).
- D-Glucose [extracellular space] + Phosphoenolpyruvate [cytosol] → D-Glucose 6-phosphate [cytosol] + Pyruvate [cytosol]. D-glucose transport via PEP:Pyr PTS, encoded by k141_10_16 or k141_14_10 or (k141_10_16 and k141_14_10).
- ATP [cytosol] + L-Glutamine [extracellular space] + H2O [cytosol] → ADP [cytosol] + L-Glutamine [cytosol] + H+ [cytosol] + Phosphate [cytosol]. L-glutamine transport via ABC system (EC 3.6.3.21), encoded by k141_11_41 or k141_20_101 or k141_35_4 or k141_42_20 or k141_45_177 or (k141_11_42 and k141_35_4) or (k141_20_101 and k141_35_5) or (k141_20_102 and k141_45_177) or (k141_11_41 and k141_11_42 and k141_11_43 and k141_11_44) or (k141_11_41 and k141_20_101 and k141_20_102 and k141_20_103).
- ATP [cytosol] + Beta-1,3/1,4-glucan (Barley, n=6, Glc beta1->3,4 Glc) [extracellular space] + H2O [cytosol] → ADP [cytosol] + Beta-1,3/1,4-glucan (Barley, n=6, Glc beta1->3,4 Glc) [cytosol] + H+ [cytosol] + Phosphate [cytosol]. Glucan transport via ATP transporter, no gene assigned.
- ATP [cytosol] + Beta-1,3/1,4-glucan (Barley, n=4, Glc beta1->3,4 Glc) [extracellular space] + H2O [cytosol] → ADP [cytosol] + Beta-1,3/1,4-glucan (Barley, n=4, Glc beta1->3,4 Glc) [cytosol] + H+ [cytosol] + Phosphate [cytosol]. Glucan transport via ATP transporter, no gene assigned.
- ATP [cytosol] + L-Glutamate [extracellular space] + H2O [cytosol] → ADP [cytosol] + L-Glutamate [cytosol] + H+ [cytosol] + Phosphate [cytosol]. L-glutamate transport via ABC system (EC 3.6.3.21), encoded by k141_11_41 or k141_20_101 or k141_35_4 or k141_42_20 or (k141_11_41 and k141_20_101) or (k141_20_101 and k141_35_5).
- L-Glutamate [extracellular space] + H+ [extracellular space] → L-Glutamate [cytosol] + H+ [cytosol]. L glutamate transport via proton symport  reversible, encoded by k141_34_30.
- ATP [cytosol] + Glycine betaine [extracellular space] + H2O [cytosol] → ADP [cytosol] + Glycine betaine [cytosol] + H+ [cytosol] + Phosphate [cytosol]. Glycine betaine transport via ABC system, encoded by k141_51_32 or (k141_34_99 and k141_36_9 and k141_42_60).
- ATP [cytosol] + Glycerol 3-phosphate [extracellular space] + H2O [cytosol] → ADP [cytosol] + Glycerol 3-phosphate [cytosol] + H+ [cytosol] + Phosphate [cytosol]. Sn-Glycerol 3-phosphate transport via ABC system (EC 3.6.3.20), encoded by (k141_42_10 and k141_42_52) or (k141_21_6 and k141_42_52 and k141_4_33).
- ATP [cytosol] + Glycine [periplasm] + H2O [cytosol] → ADP [cytosol] + Glycine [cytosol] + H+ [cytosol] + Phosphate [cytosol]. Glycine transport via ABC system, encoded by (k141_11_42 and k141_20_101 and k141_20_103) or (k141_21_134 and k141_21_135 and k141_21_136 and k141_21_137 and k141_21_139).
- ATP [cytosol] + Reduced glutathione [extracellular space] + H2O [cytosol] → ADP [cytosol] + Reduced glutathione [cytosol] + H+ [cytosol] + Phosphate [cytosol]. Glutathione transport, encoded by (k141_11_41 and k141_11_43) or (k141_11_41 and k141_20_101) or (k141_3_101 and k141_3_55) or (k141_3_101 and k141_3_54 and k141_3_55) or (k141_3_101 and k141_45_203 and k141_45_204).
- Hydrogen sulfide [cytosol] ⇌ Hydrogen sulfide [extracellular space]. H2s transport (diffusion), spontaneous (no gene).
- ATP [cytosol] + H2O [cytosol] + Hexanesulfonate [extracellular space] → ADP [cytosol] + H+ [cytosol] + Hexanesulfonate [cytosol] + Phosphate [cytosol]. Hexanesulfonate transport via ABC system, encoded by k141_43_60.
- ATP [cytosol] + H2O [cytosol] + L-Histidine [extracellular space] → ADP [cytosol] + H+ [cytosol] + L-Histidine [cytosol] + Phosphate [cytosol]. L-histidine transport via ABC system (EC 3.6.3.21), encoded by k141_11_41 or k141_20_101 or k141_35_4 or k141_42_20.
- H+ [extracellular space] + L-Histidine [extracellular space] → H+ [cytosol] + L-Histidine [cytosol]. L histidine reversible transport via proton symport, encoded by k141_9_37.
- 4-Amino-5-hydroxymethyl-2-methylpyrimidine [extracellular space] + ATP [cytosol] + H2O [cytosol] → 4-Amino-5-hydroxymethyl-2-methylpyrimidine [cytosol] + ADP [cytosol] + H+ [cytosol] + Phosphate [cytosol]. Hydroxymethl pyrimidine phosphate ABC transport, encoded by k141_45_112.
- Indole 3 acetaldehyde [cytosol] ⇌ Indole 3 acetaldehyde [extracellular space]. Indoleacetaldehyde transport  extracellular, no gene assigned.
- ATP [cytosol] + H2O [cytosol] + L-Isoleucine [extracellular space] → ADP [cytosol] + H+ [cytosol] + L-Isoleucine [cytosol] + Phosphate [cytosol]. L-isoleucine transport via ABC system, encoded by k141_11_41 or k141_20_101 or k141_35_4 or k141_42_20 or (k141_21_136 and k141_21_137).
- H+ [extracellular space] + L-Isoleucine [extracellular space] → H+ [cytosol] + L-Isoleucine [cytosol]. L isoleucine reversible transport via proton symport, encoded by k141_29_9 or k141_34_75 or (k141_29_10 and k141_29_9).
- Myo-Inositol [extracellular space] ⇌ Myo-Inositol [cytosol]. Myo-Inositol transport (transport mechanism unknown - evidence from biolog data), no gene assigned.
- ATP [cytosol] + H2O [cytosol] + Myo-Inositol [extracellular space] → ADP [cytosol] + H+ [cytosol] + Myo-Inositol [cytosol] + Phosphate [cytosol]. Inositol transport in via ABC transport, encoded by k141_21_6.
- H+ [extracellular space] + Myo-Inositol [extracellular space] → H+ [cytosol] + Myo-Inositol [cytosol]. Inositol transport in via proton symport, encoded by k141_10_17 or k141_3_63.
- ATP [cytosol] + H2O [cytosol] + Lactose [extracellular space] → ADP [cytosol] + H+ [cytosol] + Lactose [cytosol] + Phosphate [cytosol]. Lactose transport via ABC system (import), encoded by (k141_42_10 and k141_45_214) or (k141_42_52 and k141_8_6).
- L-Cysteate [extracellular space] + ATP [cytosol] + H2O [cytosol] → L-Cysteate [cytosol] + ADP [cytosol] + H+ [cytosol] + Phosphate [cytosol]. Cysteate transport via ABC system, encoded by k141_43_60.
- ATP [cytosol] + H2O [cytosol] + L-Leucine [extracellular space] → ADP [cytosol] + H+ [cytosol] + L-Leucine [cytosol] + Phosphate [cytosol]. L-leucine transport via ABC system, encoded by k141_11_41 or k141_20_101 or k141_35_4 or k141_42_20 or (k141_21_136 and k141_21_137).
- L-Leucine [periplasm] + Sodium [periplasm] ⇌ L-Leucine [cytosol] + Sodium [cytosol]. L-leucine transport in via sodium symport, encoded by k141_34_75.
- H+ [extracellular space] + L-Leucine [extracellular space] → H+ [cytosol] + L-Leucine [cytosol]. L leucine reversible transport via proton symport, encoded by k141_29_9 or k141_34_75 or k141_45_193 or (k141_29_10 and k141_29_9).
- H+ [extracellular space] + Lipoate [extracellular space] → H+ [cytosol] + Lipoate [cytosol]. Lipoate transport via proton symport, encoded by k141_35_48.
- ATP [cytosol] + H2O [cytosol] + Laminaribiose [extracellular space] → ADP [cytosol] + H+ [cytosol] + Laminaribiose [cytosol] + Phosphate [cytosol]. Laminoribiose transport via ABC-transporter, encoded by k141_10_9.
- ATP [cytosol] + H2O [cytosol] + Maltoheptaose [extracellular space] → ADP [cytosol] + H+ [cytosol] + Maltoheptaose [cytosol] + Phosphate [cytosol]. MALTHPabc, encoded by k141_21_6 and k141_3_121.
- ATP [cytosol] + H2O [cytosol] + Maltohexaose [extracellular space] → ADP [cytosol] + H+ [cytosol] + Maltohexaose [cytosol] + Phosphate [cytosol]. Maltohexaose transport via ABC system, encoded by k141_21_6 and k141_42_51 and k141_42_52 and k141_45_208.
- ATP [cytosol] + H2O [cytosol] + Maltotriose [extracellular space] → ADP [cytosol] + H+ [cytosol] + Maltotriose [cytosol] + Phosphate [cytosol]. Maltotriose transport via ABC system (EC 3.6.3), encoded by k141_10_9 or k141_42_52 or (k141_21_6 and k141_42_51 and k141_42_52 and k141_45_208).
- ATP [cytosol] + H2O [cytosol] + Maltose [extracellular space] → ADP [cytosol] + H+ [cytosol] + Maltose [cytosol] + Phosphate [cytosol]. Maltose transport via ABC system (EC 3.6.3.19), encoded by k141_10_9 or k141_21_6 or k141_42_52 or (k141_21_6 and k141_3_121) or (k141_3_121 and k141_42_52) or (k141_42_51 and k141_42_52) or (k141_42_52 and k141_8_6) or (k141_4_33 and k141_8_5) or (k141_42_51 and k141_42_52 and k141_45_208) or (k141_21_6 and k141_3_120 and k141_43_105 and k141_4_33).
- Maltose [extracellular space] + Phosphoenolpyruvate [cytosol] → Maltose 6'-phosphate [cytosol] + Pyruvate [cytosol]. Maltose transport via PEP:Pyr PTS, encoded by k141_10_16 or k141_14_10.
- D-Malate [extracellular space] ⇌ D-Malate [cytosol]. D-Malate transport (transport mechanism unknown - evidence from biolog data), no gene assigned.
- ATP [cytosol] + H2O [cytosol] + Mannobiose (beta-1,4) [extracellular space] → ADP [cytosol] + H+ [cytosol] + Mannobiose (beta-1,4) [cytosol] + Phosphate [cytosol]. Mannobiose transport via ABC transporter, encoded by k141_3_53 and k141_51_65 and k141_6_17.
- ATP [cytosol] + H2O [cytosol] + Mannotriose (beta-1,4) [extracellular space] → ADP [cytosol] + H+ [cytosol] + Mannotriose (beta-1,4) [cytosol] + Phosphate [cytosol]. Mannotriose transport via ABC transporter, encoded by k141_3_53 and k141_51_65 and k141_6_17.
- D-Mannose [extracellular space] + Phosphoenolpyruvate [cytosol] → D-Mannose 6-phosphate [cytosol] + Pyruvate [cytosol]. D-mannose transport via PEP:Pyr PTS, encoded by k141_14_10.
- ATP [cytosol] + H2O [cytosol] + Melibiose [extracellular space] → ADP [cytosol] + H+ [cytosol] + Melibiose [cytosol] + Phosphate [cytosol]. Melibiose transport via ABC system (import), encoded by k141_10_9.
- ATP [cytosol] + H2O [cytosol] + D-Methionine [extracellular space] → ADP [cytosol] + H+ [cytosol] + D-Methionine [cytosol] + Phosphate [cytosol]. D-methionine transport via ABC system, encoded by k141_36_8 or (k141_36_8 and k141_36_9) or (k141_36_8 and k141_43_46) or (k141_11_41 and k141_20_101 and k141_35_5) or (k141_36_7 and k141_36_8 and k141_36_9).
- ATP [cytosol] + H2O [cytosol] + L-Methionine Sulfoxide [extracellular space] → ADP [cytosol] + H+ [cytosol] + L-Methionine Sulfoxide [cytosol] + Phosphate [cytosol]. L-Methionine S-oxide transport via ABC system, encoded by k141_36_9 or (k141_36_7 and k141_36_9).
- ATP [cytosol] + H2O [cytosol] + L-methionine-R-sulfoxide [extracellular space] → ADP [cytosol] + H+ [cytosol] + L-methionine-R-sulfoxide [cytosol] + Phosphate [cytosol]. L-Methionine R-oxide transport via ABC system, encoded by k141_36_9 or (k141_36_7 and k141_36_9).
- ATP [cytosol] + H2O [cytosol] + L methionine R oxide [extracellular space] → ADP [cytosol] + H+ [cytosol] + L methionine R oxide [cytosol] + Phosphate [cytosol]. L methionine R oxide transport via ABC system, encoded by k141_36_8 or (k141_11_41 and k141_20_101 and k141_35_5).
- ATP [cytosol] + H2O [cytosol] + L Methionine S oxide [extracellular space] → ADP [cytosol] + H+ [cytosol] + L Methionine S oxide [cytosol] + Phosphate [cytosol]. L methionine S oxide transport via ABC system, encoded by k141_36_8 or (k141_11_41 and k141_20_101 and k141_35_5).
- ATP [cytosol] + H2O [cytosol] + L-Methionine [extracellular space] → ADP [cytosol] + H+ [cytosol] + L-Methionine [cytosol] + Phosphate [cytosol]. L-methionine transport via ABC system, encoded by k141_11_41 or k141_20_101 or k141_35_4 or k141_36_8 or k141_36_9 or k141_42_20 or (k141_36_8 and k141_36_9) or (k141_11_41 and k141_20_101 and k141_35_5) or (k141_36_7 and k141_36_8 and k141_36_9).
- D-Mannitol [extracellular space] + Phosphoenolpyruvate [cytosol] → D-Mannitol 1-phosphate [cytosol] + Pyruvate [cytosol]. Mannitol transport via PEP:Pyr PTS, encoded by k141_14_10.
- ATP [cytosol] + H2O [cytosol] + Methanesulfonate [extracellular space] → ADP [cytosol] + H+ [cytosol] + Methanesulfonate [cytosol] + Phosphate [cytosol]. Methanesulfonate transport via ABC system, encoded by k141_43_60.
- ATP [cytosol] + H2O [cytosol] + Nickel [extracellular space] → ADP [cytosol] + H+ [cytosol] + Nickel [cytosol] + Phosphate [cytosol]. Nickel transport via ABC system (EC 3.6.3.24), encoded by k141_36_8 or k141_3_103 or (k141_3_103 and k141_3_54 and k141_45_201).
- Oxalate [extracellular space] ⇌ Oxalate [cytosol]. OXAt_1, no gene assigned.
- H+ [extracellular space] + L-Phenylalanine [extracellular space] → H+ [cytosol] + L-Phenylalanine [cytosol]. L phenylalanine reversible transport via proton symport, encoded by k141_42_22 or (k141_10_86 and k141_42_18).
- ATP [cytosol] + H2O [cytosol] + Phosphate [extracellular space] → ADP [cytosol] + H+ [cytosol] + 2 Phosphate [cytosol]. Phosphate transport via ABC system (EC 3.6.3.27), encoded by k141_43_45 or k141_43_46 or k141_43_47 or (k141_43_45 and k141_43_47) or (k141_43_46 and k141_43_47) or (k141_43_44 and k141_43_46 and k141_43_47) or (k141_43_45 and k141_43_46 and k141_43_47) or (k141_43_44 and k141_43_45 and k141_43_46 and k141_43_47).
- Propanoyl phosphate [extracellular space] ⇌ Propanoyl phosphate [cytosol]. Propanoyl phosphate transport (transport mechanism unknown - evidence from biolog data), no gene assigned.
- ATP [cytosol] + H2O [cytosol] + Diphosphate [extracellular space] → ADP [cytosol] + H+ [cytosol] + Phosphate [cytosol] + Diphosphate [cytosol]. Diphosphate transport in via ABC system, encoded by k141_43_47.
- H+ [extracellular space] + Diphosphate [extracellular space] → H+ [cytosol] + Diphosphate [cytosol]. Diphosphate transporter,, encoded by k141_51_27.
- ATP [cytosol] + H2O [cytosol] + Proline-histidine-glutamine tripeptide [extracellular space] → ADP [cytosol] + H+ [cytosol] + Phosphate [cytosol] + Proline-histidine-glutamine tripeptide [cytosol]. Tripeptide Opp3 transport, encoded by k141_3_101 and k141_3_53 and k141_3_55.
- ATP [cytosol] + H2O [cytosol] + L-Proline [extracellular space] → ADP [cytosol] + H+ [cytosol] + Phosphate [cytosol] + L-Proline [cytosol]. L-proline transport via ABC system, encoded by k141_11_41 or k141_20_101 or k141_35_4 or k141_42_20 or k141_51_32.
- ATP [cytosol] + H2O [cytosol] + Putrescine [extracellular space] → ADP [cytosol] + H+ [cytosol] + Phosphate [cytosol] + Putrescine [cytosol]. Putrescine transport via ABC system (EC 3.6.3.31), encoded by k141_11_31 or k141_31_25 or k141_35_11 or k141_42_70 or k141_43_100 or k141_43_13 or (k141_35_11 and k141_4_34).
- Agmatine [periplasm] + Putrescine [cytosol] ⇌ Agmatine [cytosol] + Putrescine [periplasm]. Agmatine/putrescine antiporter (periplasm), encoded by k141_42_18.
- H+ [extracellular space] + Riboflavin C17H20N4O6 [extracellular space] → H+ [cytosol] + Riboflavin C17H20N4O6 [cytosol]. Riboflavin transport in via proton symport, encoded by k141_11_7.
- L-Rhamnose [extracellular space] ⇌ L-Rhamnose [cytosol]. L-Rhamnose transport (transport mechanism unknown - evidence from biolog data), no gene assigned.
- ATP [cytosol] + H2O [cytosol] + L-Rhamnose [extracellular space] → ADP [cytosol] + H+ [cytosol] + Phosphate [cytosol] + L-Rhamnose [cytosol]. L-rhamnose transport (ATP-dependent), encoded by k141_3_101 and k141_3_104 and k141_3_53.
- ATP [cytosol] + H2O [cytosol] + Serine-glutamine-glycine tripeptide [extracellular space] → ADP [cytosol] + H+ [cytosol] + Phosphate [cytosol] + Serine-glutamine-glycine tripeptide [cytosol]. Tripeptide transport, encoded by k141_3_101 and k141_3_53 and k141_3_55.
- ATP [cytosol] + H2O [cytosol] + L-Serine [periplasm] → ADP [cytosol] + H+ [cytosol] + Phosphate [cytosol] + L-Serine [cytosol]. L-serine transport via ABC system (periplasm), encoded by k141_21_134 and k141_21_135 and k141_21_136 and k141_21_137 and k141_21_139.
- H+ [extracellular space] + L-Serine [extracellular space] → H+ [cytosol] + L-Serine [cytosol]. L serine reversible transport via proton symport, encoded by k141_34_30 or k141_42_18 or k141_42_22.
- H+ [extracellular space] + Shikimate [extracellular space] → H+ [cytosol] + Shikimate [cytosol]. SKMt2, encoded by k141_21_143.
- ATP [cytosol] + H2O [cytosol] + Iron bound extracellular staphyloferrin B [extracellular space] → ADP [cytosol] + Fe2+ [cytosol] + H+ [cytosol] + Phosphate [cytosol] + Staphyloferrin B [cytosol]. Siderophore Mediated Iron Acquisition: Staphyloferrin A transport via ABC, encoded by k141_45_39.
- Staphyloferrin B [cytosol] → Staphyloferrin B [extracellular space]. STFRNBt, no gene assigned.
- ATP [cytosol] + H2O [cytosol] + Iron bound extracellular staphyloferrin A [extracellular space] → ADP [cytosol] + Fe2+ [cytosol] + H+ [cytosol] + Phosphate [cytosol] + Staphyloferrin A [cytosol]. Siderophore Mediated Iron Acquisition: Staphyloferrin B transport via ABC, encoded by k141_45_39.
- ATP [cytosol] + H2O [cytosol] + Staphyloferrin A [cytosol] → ADP [cytosol] + H+ [cytosol] + Phosphate [cytosol] + Staphyloferrin A [extracellular space]. Siderophore Mediated Iron Acquisition: Staphyloferrin A export, encoded by k141_45_39.
- ATP [cytosol] + H2O [cytosol] + Spermidine [extracellular space] → ADP [cytosol] + H+ [cytosol] + Phosphate [cytosol] + Spermidine [cytosol]. Spermidine transport via ABC system (EC 3.6.3.31), encoded by k141_35_11 or k141_42_70 or k141_43_100 or k141_43_13 or k141_4_34.
- ATP [cytosol] + H2O [cytosol] + Sucrose [periplasm] → ADP [cytosol] + H+ [cytosol] + Phosphate [cytosol] + Sucrose [cytosol]. Sucrose ABC transporter (periplasm), encoded by k141_21_6 and k141_3_121 and k141_42_52.
- Phosphoenolpyruvate [cytosol] + Sucrose [extracellular space] → Pyruvate [cytosol] + Sucrose 6-phosphate [cytosol]. Sucrose transport via PEP:Pyr PTS, encoded by k141_10_16 or k141_14_10 or (k141_10_16 and k141_14_10).
- ATP [cytosol] + H2O [cytosol] + Sulfate [extracellular space] → ADP [cytosol] + H+ [cytosol] + Phosphate [cytosol] + Sulfate [cytosol]. Sulfate transport via ABC system (EC 3.6.3.25), encoded by k141_34_99 or k141_43_13 or k141_45_177 or (k141_43_13 and k141_4_33).
- Sulfur [extracellular space] ⇌ Sulfur [cytosol]. Sulfur diffusion, spontaneous (no gene).
- L-tartrate [extracellular space] ⇌ L-tartrate [cytosol]. L-tartrate transport (transport mechanism unknown - evidence from biolog data), no gene assigned.
- ATP [cytosol] + H2O [cytosol] + Taurine [extracellular space] → ADP [cytosol] + H+ [cytosol] + Phosphate [cytosol] + Taurine [cytosol]. Taurine transport via ABC system (EC 3.6.3.36), encoded by k141_34_99 or k141_43_60.
- ATP [cytosol] + H2O [cytosol] + Thiamin [extracellular space] → ADP [cytosol] + H+ [cytosol] + Phosphate [cytosol] + Thiamin [cytosol]. Thiamine transport via ABC system, encoded by k141_45_112.
- H+ [extracellular space] + L-Threonine [extracellular space] → H+ [cytosol] + L-Threonine [cytosol]. L threonine reversible transport via proton symport, encoded by k141_42_22.
- ATP [cytosol] + H2O [cytosol] + Trehalose [extracellular space] → ADP [cytosol] + H+ [cytosol] + Phosphate [cytosol] + Trehalose [cytosol]. Trehalose  transport via ABC system, encoded by k141_42_52 or (k141_21_6 and k141_3_121).
- Phosphoenolpyruvate [cytosol] + Trehalose [extracellular space] → Pyruvate [cytosol] + Alpha,alpha'-Trehalose 6-phosphate [cytosol]. Trehalose transport via PEP:Pyr PTS (EC 2.7.1.69), encoded by k141_14_10.
- H+ [extracellular space] + L-Tryptophan [extracellular space] → H+ [cytosol] + L-Tryptophan [cytosol]. L tryptophan reversible transport via proton symport, encoded by k141_42_18 or k141_42_22.
- ATP [cytosol] + H2O [cytosol] + Thiosulfate [extracellular space] → ADP [cytosol] + H+ [cytosol] + Phosphate [cytosol] + Thiosulfate [cytosol]. Thiosulfate transport via ABC system (EC 3.6.3.25), encoded by k141_45_177.
- H+ [extracellular space] + L-Tyrosine [extracellular space] → H+ [cytosol] + L-Tyrosine [cytosol]. L tyrosine reversible transport via proton symport, encoded by k141_42_18 or k141_42_22.
- H+ [extracellular space] + Urate [extracellular space] → H+ [cytosol] + Urate [cytosol]. Urate permease, encoded by k141_51_42.
- H+ [extracellular space] + Uracil [extracellular space] → H+ [cytosol] + Uracil [cytosol]. Uracil transport in via proton symport, encoded by k141_51_21.
- ATP [cytosol] + H2O [cytosol] + L-Valine [extracellular space] → ADP [cytosol] + H+ [cytosol] + Phosphate [cytosol] + L-Valine [cytosol]. L-valine transport via ABC system, encoded by k141_11_41 or k141_20_101 or k141_35_4 or k141_42_20 or (k141_21_136 and k141_21_137).
- H+ [extracellular space] + L-Valine [extracellular space] → H+ [cytosol] + L-Valine [cytosol]. L valine reversible transport via proton symport, encoded by k141_29_9 or k141_34_75 or k141_45_193 or (k141_29_10 and k141_29_9).
- H+ [extracellular space] + Xanthine [extracellular space] → H+ [cytosol] + Xanthine [cytosol]. Xanthine transport in via proton symport, encoded by k141_51_42.
- ATP [cytosol] + H2O [cytosol] + Xylotriose [extracellular space] → ADP [cytosol] + H+ [cytosol] + Phosphate [cytosol] + Xylotriose [cytosol]. Xylotriose ABC transport, encoded by k141_51_47.
- ATP [cytosol] + H2O [cytosol] + Xylan (4 backbone units, 1 glcur side chain) [extracellular space] → ADP [cytosol] + H+ [cytosol] + Phosphate [cytosol] + Xylan (4 backbone units, 1 glcur side chain) [cytosol]. Oligo-xylan ABC transport, encoded by k141_51_47 or (k141_3_101 and k141_3_53 and k141_6_17).
- ATP [cytosol] + H2O [cytosol] + Xylobiose [extracellular space] → ADP [cytosol] + H+ [cytosol] + Phosphate [cytosol] + Xylobiose [cytosol]. Xylobiose ABC transport, encoded by k141_51_47.
- ATP [cytosol] + H2O [cytosol] + D-Xylose [extracellular space] → ADP [cytosol] + H+ [cytosol] + Phosphate [cytosol] + D-Xylose [cytosol]. D-xylose transport via ABC system, encoded by k141_51_47 or (k141_20_114 and k141_4_19) or (k141_3_101 and k141_3_53 and k141_6_17).
- H+ [extracellular space] + D-Xylose [extracellular space] → H+ [cytosol] + D-Xylose [cytosol]. D-xylose transport in via proton symport, encoded by k141_10_17 or k141_42_51.
- Folate [extracellular space] → Folate [cytosol]. Facilitated diffusion, encoded by k141_11_7.
- R Acetoin [extracellular space] + ATP [cytosol] + H2O [cytosol] → R Acetoin [cytosol] + ADP [cytosol] + H+ [cytosol] + Phosphate [cytosol]. Acetoin transport via ABC system, encoded by k141_36_33 or (k141_45_175 and k141_45_177 and k141_45_80).
- R Acetoin [cytosol] + ATP [cytosol] + H2O [cytosol] → R Acetoin [extracellular space] + ADP [cytosol] + H+ [cytosol] + Phosphate [cytosol]. Acetoin efflux  via ABC system, encoded by k141_45_175 and k141_45_177 and k141_45_80.
- Cadmium [cytosol] + H+ [extracellular space] + Potassium [extracellular space] → Cadmium [extracellular space] + H+ [cytosol] + Potassium [cytosol]. Cadminum transport out via antiport, encoded by k141_3_143.
- Potassium [extracellular space] ⇌ Potassium [cytosol]. Potassium transport via uniport (facilitated diffusion), encoded by k141_21_15.
- Potassium [cytosol] + Ammonium [extracellular space] → Potassium [extracellular space] + Ammonium [cytosol]. Ammonium transport out via K+ antiport, encoded by k141_31_11.
- H+ [extracellular space] + Potassium [extracellular space] + Zinc [cytosol] → H+ [cytosol] + Potassium [cytosol] + Zinc [extracellular space]. Zinc transport out via antiport, encoded by k141_3_143.
- ATP [cytosol] + H2O [cytosol] + Zinc [extracellular space] → ADP [cytosol] + H+ [cytosol] + Phosphate [cytosol] + Zinc [cytosol]. Zinc transport via ABC system (EC 3.6.3.5), encoded by k141_14_12 or k141_34_95 or k141_34_99 or k141_45_40 or k141_45_80 or k141_6_21.
- Co2+ [cytosol] ⇌ Co2+ [extracellular space]. Cobalt (Co+2) transport via diffusion (extracellular to cytoplasm), encoded by k141_34_128.
- ATP [cytosol] + Co2+ [extracellular space] + H2O [cytosol] → ADP [cytosol] + Co2+ [cytosol] + H+ [cytosol] + Phosphate [cytosol]. Cobalt transport via ABC system, encoded by k141_11_7 or k141_34_95 or k141_45_112.
- ATP [cytosol] + Copper [extracellular space] + H2O [cytosol] → ADP [cytosol] + Copper [cytosol] + H+ [cytosol] + Phosphate [cytosol]. Copper transport via ABC system (EC 3.6.3.4), encoded by k141_14_12.
- ATP [cytosol] + Copper [cytosol] + H2O [cytosol] → ADP [cytosol] + Copper [extracellular space] + H+ [cytosol] + Phosphate [cytosol]. Copper export via ATPase (EC 3.6.3.4), encoded by k141_14_12.
- ATP [cytosol] + H2O [cytosol] + Magnesium [extracellular space] → ADP [cytosol] + H+ [cytosol] + Magnesium [cytosol] + Phosphate [cytosol]. Magnesium transport via ABC system (EC 3.6.3.2), encoded by k141_34_128.
- Magnesium [cytosol] ⇌ Magnesium [extracellular space]. Magnesium transport in/out via permease (no H+), encoded by k141_34_128.
- ATP [cytosol] + H2O [cytosol] + Manganese [extracellular space] → ADP [cytosol] + H+ [cytosol] + Manganese [cytosol] + Phosphate [cytosol]. Manganese transport via ABC system (EC 3.6.3.35), encoded by k141_34_87 or k141_45_40 or k141_45_80.
- ATP [cytosol] + H2O [cytosol] + Manganese [cytosol] → ADP [cytosol] + H+ [cytosol] + Manganese [extracellular space] + Phosphate [cytosol]. T0034b (EC 3.6.3.35), encoded by k141_45_40.
- H+ [extracellular space] + Manganese [extracellular space] → H+ [cytosol] + Manganese [cytosol]. Manganese transport in via proton symport, encoded by k141_43_114.
- 2 H+ [extracellular space] + Manganese [cytosol] → 2 H+ [cytosol] + Manganese [extracellular space]. Mn2t, encoded by k141_43_114.
- ATP [cytosol] + H2O [cytosol] + Molybdate [extracellular space] → ADP [cytosol] + H+ [cytosol] + Molybdate [cytosol] + Phosphate [cytosol]. Molybdate transport via ABC system (EC 3.6.3.29), encoded by k141_11_13.
- ATP [cytosol] + H2O [cytosol] + Molybdate [cytosol] → ADP [cytosol] + H+ [cytosol] + Molybdate [extracellular space] + Phosphate [cytosol]. T06232b (EC 3.6.3.29), encoded by k141_11_13.
- ATP [cytosol] + H2O [cytosol] + D-Ribose [extracellular space] → ADP [cytosol] + H+ [cytosol] + Phosphate [cytosol] + D-Ribose [cytosol]. D-ribose transport via ABC system (EC 3.6.3.17), encoded by (k141_20_115 and k141_4_18) or (k141_20_116 and k141_4_18) or (k141_21_6 and k141_3_121) or (k141_42_52 and k141_8_6) or (k141_20_113 and k141_20_114 and k141_20_116) or (k141_20_113 and k141_20_115 and k141_4_18) or (k141_20_113 and k141_20_116 and k141_4_18) or (k141_21_6 and k141_3_120 and k141_43_105 and k141_4_33).
- ATP [cytosol] + H2O [cytosol] + D-Ribose [cytosol] → ADP [cytosol] + H+ [cytosol] + Phosphate [cytosol] + D-Ribose [extracellular space]. D ribose transport out via ABC system, encoded by k141_20_113 and k141_20_116 and k141_4_18.

Genes: k141_10_16, k141_14_10, k141_36_33, k141_45_175, k141_45_177, k141_45_80, k141_42_18, k141_11_41, k141_20_101, k141_35_4, k141_42_20, k141_21_136, k141_21_137, k141_43_105, k141_3_120, k141_42_51, k141_45_208, k141_10_17, k141_34_30, k141_9_37, k141_11_7, k141_21_1, k141_21_120, k141_3_143, k141_3_53, k141_51_65, k141_6_17, k141_34_99, k141_36_9, k141_42_60, k141_34_128, k141_34_95, k141_45_112, k141_43_71, k141_43_73, k141_11_43, k141_14_12, k141_42_22, k141_3_101, k141_3_55, k141_3_56, k141_34_19, k141_45_39, k141_51_76, k141_43_13, k141_4_2, k141_6_21, k141_31_30, k141_11_31, k141_4_13, k141_10_9, k141_20_113, k141_45_18, k141_21_6, k141_3_121, k141_42_52, k141_8_6, k141_4_33, k141_11_42, k141_35_5, k141_20_102, k141_11_44, k141_20_103, k141_51_32, k141_42_10, k141_21_134, k141_21_135, k141_21_139, k141_3_54, k141_45_203, k141_45_204, k141_43_60, k141_29_9, k141_34_75, k141_29_10, k141_3_63, k141_21_15, k141_45_214, k141_45_193, k141_35_48, k141_8_5, k141_36_8, k141_43_46, k141_36_7, k141_34_87, k141_45_40, k141_43_114, k141_11_13, k141_31_11, k141_3_103, k141_45_201, k141_10_86, k141_43_45, k141_43_47, k141_43_44, k141_51_27, k141_31_25, k141_35_11, k141_42_70, k141_43_100, k141_4_34, k141_20_115, k141_4_18, k141_20_116, k141_20_114, k141_3_104, k141_21_143, k141_51_42, k141_51_21, k141_51_47, k141_4_19

Subsystem: Transport